One subsystem of iCHO_K1_published (KontoravdiLab/Bilevel-strain-design), a genome-scale metabolic model of an organism or community that the file does not name: 33 reactions and 23 genes.

reaction | equation | compartment | EC | gene rule | PMID
phosphopentomutase | alpha-D-Ribose 1-phosphate <=> alpha-D-Ribose 5-phosphate | cytosol | 5.4.2, 5.4.2.2, 5.4.2.7 | 100761029 | -
phosphoribosylpyrophosphate synthetase | ATP(4-) + alpha-D-Ribose 5-phosphate <=> AMP(2-) + H+ + 5-Phospho-alpha-D-ribose 1-diphosphate | cytosol | 2.7.6.1 | 100767893 or 100759137 or 100759532 | -
transketolase | alpha-D-Ribose 5-phosphate + D-xylulose 5-phosphate(2-) <=> Glyceraldehyde 3-phosphate + Sedoheptulose 7-phosphate | cytosol | 2.2.1.1 | 100772462 or 100774058 or 100754020 | -
transketolase | D-Erythrose 4-phosphate + D-xylulose 5-phosphate(2-) <=> D-Fructose 6-phosphate + Glyceraldehyde 3-phosphate | cytosol | 2.2.1.1 | 100772462 or 100774058 or 100754020 | -
transaldolase | Glyceraldehyde 3-phosphate + Sedoheptulose 7-phosphate <=> D-Erythrose 4-phosphate + D-Fructose 6-phosphate | cytosol | 2.2.1.2 | 100689344 | -
ribose-5-phosphate isomerase | alpha-D-Ribose 5-phosphate <=> D-ribulose 5-phosphate(2-) | cytosol | 5.3.1.6 | 100765051 | -
ribulose 5-phosphate 3-epimerase | D-ribulose 5-phosphate(2-) <=> D-xylulose 5-phosphate(2-) | cytosol | 5.1.3.1 | 100756130 | -
ribokinase | ATP(4-) + D-ribose => ADP(3-) + H+ + alpha-D-Ribose 5-phosphate | cytosol | 2.7.1.15 | 100762399 | -
Deoxyribokinase | ATP(4-) + 2-deoxy-D-ribose => 2-deoxy-D-ribose 5-phosphate(2-) + ADP(3-) + H+ | cytosol | 2.7.1.15 | 100762399 | -
deoxyribose-phosphate aldolase | 2-deoxy-D-ribose 5-phosphate(2-) => acetaldehyde + Glyceraldehyde 3-phosphate | cytosol | 4.1.2.4 | 100750675 | -
2-Deoxy-D-ribose 1-phosphate 1,5-phosphomutase Pentose phosphate pathway EC:5.4.2.7 | 2-Deoxy-D-ribose 1-phosphate <=> 2-deoxy-D-ribose 5-phosphate(2-) | cytosol | - | - | -
glucose-6-phosphate dehydrogenase, endoplasmic reticulum | D-Glucose 6-phosphate + NAD(1-) <=> 6-O-phosphonato-D-glucono-1,5-lactone(2-) + H+ + NADH(2-) | endoplasmic reticulum | - | 100770090 | -
6-phosphogluconolactonase, endoplasmic reticulum | 6-O-phosphonato-D-glucono-1,5-lactone(2-) + H2O => 6-Phospho-D-gluconate + H+ | endoplasmic reticulum | 3.1.1.31 | 100770090 | -
phosphogluconate dehydrogenase, endoplasmic reticulum | 6-Phospho-D-gluconate + NADP(-3) => CO2 + NADPH(-4) + D-ribulose 5-phosphate(2-) | endoplasmic reticulum | 1.1.1.351, 1.1.1.44 | - | -
glucose 6-phosphate dehydrogenase, endoplasmic reticulum | D-Glucose 6-phosphate + NADP(-3) <=> 6-O-phosphonato-D-glucono-1,5-lactone(2-) + H+ + NADPH(-4) | endoplasmic reticulum | - | 100770090 | -
gulonate dehydrogenase, endoplasmic reticulum | D-glucuronate + H+ + NADPH(-4) <=> L-gulonate + NADP(-3) | endoplasmic reticulum | 1.1.1.19, 1.1.1.2 | - | -
D-Ribose-5-phosphate ketol-isomerase Pentose phosphate pathway EC:5.3.1.6 | alpha-D-Ribose 5-phosphate <=> D-ribulose 5-phosphate(2-) | endoplasmic reticulum | 5.3.1.6 | - | -
hydrolysis of glycylphenylalanine | Glycylphenylalanine + H2O => Glycine + L-phenylalanine | cytosol | 3.4.11.2, 3.4.13 | - | -
UDPglucuronate uridine-monophosphohydrolase | H2O + UDP-alpha-D-glucuronate(3-) => D-Glucuronate 1-phosphate + 2 H+ + UMP(2-) | cytosol | - | - | -
Glucuronate 1-phosphate phosphatase | D-Glucuronate 1-phosphate + H2O => D-glucuronate + phosphate | cytosol | - | - | -
UDPglucuronate uridine-diphosphohydrolase | H2O + UDP-alpha-D-glucuronate(3-) => D-glucuronate + H+ + UDP | cytosol | 2.4.1.17, 3.2.1 | - | -
arabinose reductase | L-arabinose + H+ + NADPH(-4) => L-arabinitol + NADP(-3) | cytosol | 1.1.1.2, 1.1.1.21 | 100689318 or 100751272 or 100757262 or 100758120 or 100689318 | -
L-arabinitol 4-dehydrogenase | L-arabinitol + NAD(1-) <=> H+ + NADH(2-) + L-xylulose | cytosol | 1.1.1.12 | - | -
L-gulonate 3-dehydrogenase | L-gulonate + NAD(1-) <=> 3-dehydro-L-gulonate + H+ + NADH(2-) | cytosol | 1.1.1.45 | 100763866 | -
dehydro-L-gulonate decarboxylase | 3-dehydro-L-gulonate + H+ => CO2 + L-xylulose | cytosol | 4.1.1.34 | - | -
xylulose reductase | H+ + NADPH(-4) + L-xylulose <=> NADP(-3) + xylitol | cytosol | 1.1.1.10 | 100769825 | -
glucose 6-phosphate dehydrogenase | D-Glucose 6-phosphate + NADP(-3) <=> 6-O-phosphonato-D-glucono-1,5-lactone(2-) + H+ + NADPH(-4) | cytosol | 1.1.1.363, 1.1.1.49 | 100689469 | -
6-phosphogluconolactonase | 6-O-phosphonato-D-glucono-1,5-lactone(2-) + H2O => 6-Phospho-D-gluconate + H+ | cytosol | 3.1.1.31 | 100774660 | -
phosphogluconate dehydrogenase | 6-Phospho-D-gluconate + NADP(-3) => CO2 + NADPH(-4) + D-ribulose 5-phosphate(2-) | cytosol | 1.1.1.351, 1.1.1.44 | 100765199 | -
xylitol:NAD oxidoreductase Pentose and glucuronate interconversions EC:1.1.1.15 | NAD(1-) + xylitol <=> H+ + NADH(2-) + L-xylulose | cytosol | 1.1.1.10, 1.1.1.14, 1.1.1.15 | - | -
Ribitol:NAD+ 2-oxidoreductase Pentose and glucuronate interconversions EC:1.1.1.56 | H+ + NADH(2-) + D-ribose <=> NAD(1-) + D-ribitol | cytosol | 1.1.1.21 | - | -
xylitol dehydrogenase (D-xyulose-forming) | NAD(1-) + xylitol <=> H+ + NADH(2-) + D-xylulose | cytosol | - | - | -
xylulokinase | ATP(4-) + D-xylulose => ADP(3-) + H+ + D-xylulose 5-phosphate(2-) | cytosol | 2.7.1.17 | 100750577 | -

Genes: 100689318, 100751272, 100757262, 100758120, 100750675, 100689469, 100763866, 100770090, 100761029, 100767893, 100759137, 100759532, 100762399, 100772462, 100774058, 100754020, 100774660, 100756130, 100765051, 100689344, 100750577, 100769825, 100765199

Subsystem: PENTOSE PHOSPHATE PATHWAY